# Folate transport and metabolism - Mesorhizobium sp. PAMC28654
KEGG pathway mesi04981
Organism: Mesorhizobium sp. PAMC28654 (Prokaryotes > Bacteria > Alphaproteobacteria > Mesorhizobium)
Projected from a reference pathway through KEGG orthologs, so not all of it need apply to this organism.
Only part of this genome's gene assignments is listed here.
Class: Organismal Systems > Digestive system

Genes
  LGH82_08070: serine hydroxymethyltransferase [K00600; EC 2.1.2.1]
